A. oryzae genome-scale model (opencobra/cobratoolbox): Drain reactions (Alcohols)
Organism: an organism or community that the file does not name
9 reactions.

Boundary reactions, cytosol, leaves the system: methanol_CH4O; ethanol_C2H6O; glycerol_C3H8O3; erythritol_C4H10O4; D-arabinitol_C5H12O5; xylitol_C5H12O5; galactitol_C6H14O6; D-mannitol_C6H14O6; D-sorbitol_C6H14O6.